Tyrosine, Tryptophan, and Phenylalanine Metabolism in an organism or community that the file does not name
Subsystem of B_stercoris (behzadk/ParaGEM), a genome-scale metabolic model of an organism or community that the file does not name. It holds 24 reactions and 26 genes.
The model file names no subsystems; reactions are grouped by the subsystem or pathway that their identifiers have in BiGG, VMH, KEGG or MetaCyc, so a group may be only a fragment of its pathway.

1. 3-deoxy-D-arabino-heptulosonate 7-phosphate synthetase (DDPA), EC 2.5.1.54
   D-Erythrose 4-phosphate + H2O + Phosphoenolpyruvate -> 2-Dehydro-3-deoxy-D-arabino-heptonate 7-phosphate + Phosphate  (cytosol)
   Genes: EPH20721_1

2. 3-dehydroquinate synthase (DHQS), EC 4.2.3.4
   2-Dehydro-3-deoxy-D-arabino-heptonate 7-phosphate -> 3-Dehydroquinate + Phosphate  (cytosol)
   Genes: EPH20274_1 or EPH21579_1

3. 3-dehydroquinate dehydratase, irreversible (DHQTi), EC 4.2.1.10
   3-Dehydroquinate -> 3-Dehydroshikimate + H2O  (cytosol)
   Genes: EPH21814_1

4. Shikimate dehydrogenase (SHK3Dr), EC 1.1.1.282
   3-Dehydroshikimate + H+ + NADPH <-> NADP+ + Shikimate  (cytosol)
   Genes: EPH20671_1

5. Shikimate kinase (SHKK), EC 2.7.1.71
   ATP + Shikimate -> ADP + H+ + Shikimate 5-phosphate  (cytosol)
   Genes: EPH21579_1

6. 3-phosphoshikimate 1-carboxyvinyltransferase (PSCVT), EC 2.5.1.19
   Phosphoenolpyruvate + Shikimate 5-phosphate <-> 5-O-(1-Carboxyvinyl)-3-phosphoshikimate + Phosphate  (cytosol)
   Genes: EPH20286_1

7. Chorismate synthase (CHORS), EC 4.2.3.5
   5-O-(1-Carboxyvinyl)-3-phosphoshikimate -> Chorismate + Phosphate  (cytosol)
   Genes: EPH20502_1

8. Anthranilate synthase (ANS), EC 4.1.3.27
   Chorismate + L-Glutamine -> Anthranilate + L-Glutamate + H+ + Pyruvate  (cytosol)
   Genes: EPH17118_1 or EPH17120_1 or EPH20284_1 or (EPH17118_1 and EPH17119_1)

9. Anthranilate phosphoribosyltransferase (ANPRT), EC 2.4.2.18
   Anthranilate + 5-Phospho-alpha-D-ribose 1-diphosphate -> Diphosphate + N-(5-Phospho-D-ribosyl)anthranilate  (cytosol)
   Genes: EPH17118_1 or EPH17120_1

10. Phosphoribosylanthranilate isomerase (irreversible) (PRAIi), EC 5.3.1.24
   N-(5-Phospho-D-ribosyl)anthranilate -> 1-(2-Carboxyphenylamino)-1-deoxy-D-ribulose 5-phosphate  (cytosol)
   Genes: EPH17122_1

11. Indole-3-glycerol-phosphate synthase (IGPS), EC 4.1.1.48
   1-(2-Carboxyphenylamino)-1-deoxy-D-ribulose 5-phosphate + H+ -> C'-(3-Indolyl)-glycerol 3-phosphate + CO2 + H2O  (cytosol)
   Genes: EPH17121_1

12. Tryptophan synthase (indoleglycerol phosphate) (TRPS1), EC 4.2.1.20
   C'-(3-Indolyl)-glycerol 3-phosphate + L-Serine -> Glyceraldehyde 3-phosphate + H2O + L-Tryptophan  (cytosol)
   Genes: EPH17123_1 or (EPH17117_1 and EPH17123_1) or (EPH17123_1 and EPH19536_1)

13. Tryptophanase (L-tryptophan) (TRPAS2), EC 4.1.99.1
   H2O + L-Tryptophan <-> Indole + Ammonium + Pyruvate  (cytosol)
   Genes: EPH21083_1

14. Tryptophan synthase (indole) (TRPS2), EC 4.2.1.20
   Indole + L-Serine -> H2O + L-Tryptophan  (cytosol)
   Genes: EPH17117_1 or EPH19536_1

15. Tryptophan synthase (indoleglycerol phosphate) (TRPS3), EC 4.2.1.20
   C'-(3-Indolyl)-glycerol 3-phosphate -> Glyceraldehyde 3-phosphate + Indole  (cytosol)
   Genes: EPH17123_1

16. Phenylalanine transaminase (PHETA1), EC 2.6.1.9
   2-Oxoglutarate + L-Phenylalanine <-> L-Glutamate + Phenylpyruvate  (cytosol)
   Genes: EPH15843_1 or EPH20720_1 or EPH21303_1

17. Tyrosine transaminase (TYRTA), EC 2.6.1.1, 2.6.1.5, 2.6.1.57
   2-Oxoglutarate + L-Tyrosine <-> 3-(4-Hydroxyphenyl)pyruvate + L-Glutamate  (cytosol)
   Genes: EPH15843_1 or EPH20720_1 or EPH21303_1

18. Indolepyruvate ferredoxin oxidoreductase (hydroxyphenylpyvurate) (IOR3b)
   3-(4-Hydroxyphenyl)pyruvate + CoA + Ferredoxin (oxidized form 4:2) <-> CO2 + H+ + 4 Hydroxyphenylacetyl CoA C29H42N7O18P3S + Ferredoxin (reduced form 4:2)  (cytosol)
   Genes: EPH21180_1 and EPH21181_1 and EPH21183_1 and EPH21184_1

19. Indolepyruvate ferredoxin oxidoreductase (phenylpyvurate) (IOR2b)
   CoA + Phenylpyruvate + Ferredoxin (oxidized form 4:2) <-> CO2 + H+ + Phenylacetyl-CoA + Ferredoxin (reduced form 4:2)  (cytosol)
   Genes: EPH21180_1 and EPH21181_1 and EPH21183_1 and EPH21184_1

20. Indolepyruvate ferredoxin oxidoreductase (IORb)
   CoA + Indolepyruvate + Ferredoxin (oxidized form 4:2) <-> CO2 + H+ + Ferredoxin (reduced form 4:2) + S-2-(indol-3-yl)acetyl-CoA  (cytosol)
   Genes: EPH21180_1 and EPH21181_1 and EPH21183_1 and EPH21184_1

21. Chorismate mutase (CHORM), EC 5.4.99.5
   Chorismate -> Prephenate  (cytosol)
   Genes: EPH20719_1 or EPH20721_1 or EPH20722_1

22. Prephenate dehydrogenase (PPND), EC 1.3.1.12
   NAD+ + Prephenate -> 3-(4-Hydroxyphenyl)pyruvate + CO2 + NADH  (cytosol)
   Genes: EPH20722_1

23. Prephenate dehydratase (PPNDH), EC 4.2.1.91
   H+ + Prephenate -> CO2 + H2O + Phenylpyruvate  (cytosol)
   Genes: EPH20719_1

24. Indole 3 pyruvate decarboxylase (INDPYRD), EC 4.1.1.74
   H+ + Indolepyruvate <-> CO2 + Indole 3 acetaldehyde  (cytosol)

Genes: EPH17118_1, EPH17120_1, EPH20284_1, EPH17119_1, EPH20719_1, EPH20721_1, EPH20722_1, EPH20502_1, EPH20274_1, EPH21579_1, EPH21814_1, EPH17121_1, EPH21180_1, EPH21181_1, EPH21183_1, EPH21184_1, EPH15843_1, EPH20720_1, EPH21303_1, EPH17122_1, EPH20286_1, EPH20671_1, EPH21083_1, EPH17123_1, EPH17117_1, EPH19536_1